Glutathione metabolism in an organism or community that the file does not name
Subsystem of Model Exported from COBRA Toolbox (ashi198/FBA_analysis), a genome-scale metabolic model of an organism or community that the file does not name. It holds 8 reactions and 14 genes.

1. (5-Glutamyl)-peptide:amino-acid 5-glutamyltransferase (5GLUP5T1)
   L-3-Cyanoalanine + L-glutamate + H+ <-> gamma-Glutamyl-beta-cyanoalanine + H2O  (cytoplasm)
   Genes: 1A01.fsa_assembly.RAST.CDS.5049 or 1A01.fsa_assembly.RAST.CDS.4811 or 1A01.fsa_assembly.RAST.CDS.1151

2. (5-Glutamyl)-peptide:amino-acid 5-glutamyltransferase (5GLUP5T2)
   L-3-Cyanoalanine + L-glutamate + 2 H+ -> gamma-Glutamyl-3-aminopropiononitrile + CO2 + H2O  (cytoplasm)
   Genes: 1A01.fsa_assembly.RAST.CDS.1151 or 1A01.fsa_assembly.RAST.CDS.4811 or 1A01.fsa_assembly.RAST.CDS.5049

3. Alanyl Aminopeptidase (Cys-Gly) (AMPTASECG), EC 3.4.11.1, 3.4.11.2, 3.4.11.23
   L-cysteinylglycine + H2O -> L-cysteine + Glycine  (cytoplasm)
   Genes: 1A01.fsa_assembly.RAST.CDS.1536 or 1A01.fsa_assembly.RAST.CDS.2511 or 1A01.fsa_assembly.RAST.CDS.3409 or 1A01.fsa_assembly.RAST.CDS.210 or 1A01.fsa_assembly.RAST.CDS.2398 or 1A01.fsa_assembly.RAST.CDS.4069 or 1A01.fsa_assembly.RAST.CDS.2398

4. Gamma-Glutamylcysteine Synthetase (GLUCYS), EC 6.3.2.2
   ATP + L-cysteine + L-glutamate -> ADP + gamma-L-Glutamyl-L-cysteine + H+ + phosphate  (cytoplasm)
   Genes: 1A01.fsa_assembly.RAST.CDS.1305

5. Glutathione Synthetase (GTHS), EC 6.3.2.3
   ATP + gamma-L-Glutamyl-L-cysteine + Glycine -> ADP + Reduced glutathione + H+ + phosphate  (cytoplasm)
   Genes: 1A01.fsa_assembly.RAST.CDS.1235 or 1A01.fsa_assembly.RAST.CDS.3454

6. Glutathione Peroxidase (GTHP)
   2 Reduced glutathione + Hydrogen peroxide -> Oxidized glutathione + 2 H2O  (cytoplasm)
   Genes: 1A01.fsa_assembly.RAST.CDS.3762

7. glutathione disulfide reductase (GTHRD)
   2 Reduced glutathione + NADP+ <-> Oxidized glutathione + H+ + NADPH  (cytoplasm)
   Genes: 1A01.fsa_assembly.RAST.CDS.624

8. Gamma-glutamyltransferase (GGTA)
   L-cysteinylglycine + L-glutamate -> Reduced glutathione + H2O  (cytoplasm)
   Genes: 1A01.fsa_assembly.RAST.CDS.1151 or 1A01.fsa_assembly.RAST.CDS.5049 or 1A01.fsa_assembly.RAST.CDS.4811

Genes: 1A01.fsa_assembly.RAST.CDS.5049, 1A01.fsa_assembly.RAST.CDS.4811, 1A01.fsa_assembly.RAST.CDS.1151, 1A01.fsa_assembly.RAST.CDS.1536, 1A01.fsa_assembly.RAST.CDS.2511, 1A01.fsa_assembly.RAST.CDS.3409, 1A01.fsa_assembly.RAST.CDS.210, 1A01.fsa_assembly.RAST.CDS.2398, 1A01.fsa_assembly.RAST.CDS.4069, 1A01.fsa_assembly.RAST.CDS.1305, 1A01.fsa_assembly.RAST.CDS.3762, 1A01.fsa_assembly.RAST.CDS.624, 1A01.fsa_assembly.RAST.CDS.1235, 1A01.fsa_assembly.RAST.CDS.3454